iYL1228 strain model KP12771: Cell Envelope Biosynthesis
Organism: Klebsiella pneumoniae strain KP12771
125 reactions and 41 genes.

reaction | equation | compartment | EC | gene rule | PMID
3-oxoacyl-[acyl-carrier-protein] reductase (n-C4:0) | Acetoacetyl-ACP + H+ + Nicotinamide adenine dinucleotide phosphate - reduced ⇌ (3R)-3-Hydroxyacyl-[acyl-carrier protein] + Nicotinamide adenine dinucleotide phosphate | cytosol | 1.1.1.100 | fabG | -
3-hydroxyacyl-[acyl-carrier-protein] dehydratase (n-C4:0) | (3R)-3-Hydroxyacyl-[acyl-carrier protein] → But-2-enoyl-[acyl-carrier protein] + H2O | cytosol | 4.2.1.58 | fabZ or fabA | -
Enoyl-[acyl-carrier-protein] reductase (NADH) (n-C4:0) | But-2-enoyl-[acyl-carrier protein] + H+ + Nicotinamide adenine dinucleotide - reduced → Butyryl-ACP (n-C4:0ACP) + Nicotinamide adenine dinucleotide | cytosol | 2.3.1.- | fabI | -
3-oxoacyl-[acyl-carrier-protein] synthase (n-C6:0) | Butyryl-ACP (n-C4:0ACP) + H+ + Malonyl-[acyl-carrier protein] → 3-Oxohexanoyl-[acyl-carrier protein] + Acyl carrier protein + CO2 | cytosol | 2.3.1.86 | fabB or fabF | -
3-oxoacyl-[acyl-carrier-protein] reductase (n-C6:0) | 3-Oxohexanoyl-[acyl-carrier protein] + H+ + Nicotinamide adenine dinucleotide phosphate - reduced ⇌ (R)-3-Hydroxyhexanoyl-[acyl-carrier protein] + Nicotinamide adenine dinucleotide phosphate | cytosol | 1.1.1.100, 2.3.1.-, 2.3.1.85 | fabG | -
3-hydroxyacyl-[acyl-carrier-protein] dehydratase (n-C6:0) | (R)-3-Hydroxyhexanoyl-[acyl-carrier protein] → H2O + Trans-Hex-2-enoyl-[acyl-carrier protein] | cytosol | 2.3.1.-, 2.3.1.85, 2.3.1.86 | fabA or fabZ | -
Enoyl-[acyl-carrier-protein] reductase (NADH) (n-C6:0) | H+ + Nicotinamide adenine dinucleotide - reduced + Trans-Hex-2-enoyl-[acyl-carrier protein] → Hexanoyl-ACP (n-C6:0ACP) + Nicotinamide adenine dinucleotide | cytosol | 2.3.1.- | fabI | -
3-oxoacyl-[acyl-carrier-protein] synthase (n-C8:0) | H+ + Hexanoyl-ACP (n-C6:0ACP) + Malonyl-[acyl-carrier protein] → 3-Oxooctanoyl-[acyl-carrier protein] + Acyl carrier protein + CO2 | cytosol | 2.3.1.86 | fabB or fabF | -
3-oxoacyl-[acyl-carrier-protein] reductase (n-C8:0) | 3-Oxooctanoyl-[acyl-carrier protein] + H+ + Nicotinamide adenine dinucleotide phosphate - reduced ⇌ (R)-3-Hydroxyoctanoyl-[acyl-carrier protein] + Nicotinamide adenine dinucleotide phosphate | cytosol | 1.1.1.100, 2.3.1.-, 2.3.1.85 | fabG | -
3-hydroxyacyl-[acyl-carrier-protein] dehydratase (n-C8:0) | (R)-3-Hydroxyoctanoyl-[acyl-carrier protein] → H2O + Trans-Oct-2-enoyl-[acyl-carrier protein] | cytosol | 2.3.1.-, 2.3.1.85, 2.3.1.86 | fabZ or fabA | -
Enoyl-[acyl-carrier-protein] reductase (NADH) (n-C8:0) | H+ + Nicotinamide adenine dinucleotide - reduced + Trans-Oct-2-enoyl-[acyl-carrier protein] → Nicotinamide adenine dinucleotide + Octanoyl-ACP (n-C8:0ACP) | cytosol | 2.3.1.- | fabI | -
3-oxoacyl-[acyl-carrier-protein] synthase (n-C10:0) | H+ + Malonyl-[acyl-carrier protein] + Octanoyl-ACP (n-C8:0ACP) → 3-Oxodecanoyl-[acyl-carrier protein] + Acyl carrier protein + CO2 | cytosol | 2.3.1.86 | fabF or fabB | -
3-oxoacyl-[acyl-carrier-protein] reductase (n-C10:0) | 3-Oxodecanoyl-[acyl-carrier protein] + H+ + Nicotinamide adenine dinucleotide phosphate - reduced ⇌ (R)-3-Hydroxydecanoyl-[acyl-carrier protein] + Nicotinamide adenine dinucleotide phosphate | cytosol | 1.1.1.100, 2.3.1.-, 2.3.1.85 | fabG | -
3-hydroxyacyl-[acyl-carrier-protein] dehydratase (n-C10:0) | (R)-3-Hydroxydecanoyl-[acyl-carrier protein] → H2O + Trans-Dec-2-enoyl-[acyl-carrier protein] | cytosol | 2.3.1.-, 2.3.1.85, 2.3.1.86 | fabZ or fabA | -
Enoyl-[acyl-carrier-protein] reductase (NADH) (n-C10:0) | H+ + Nicotinamide adenine dinucleotide - reduced + Trans-Dec-2-enoyl-[acyl-carrier protein] → Decanoyl-ACP (n-C10:0ACP) + Nicotinamide adenine dinucleotide | cytosol | 2.3.1.- | fabI | -
3-oxoacyl-[acyl-carrier-protein] synthase (n-C12:0) | Decanoyl-ACP (n-C10:0ACP) + H+ + Malonyl-[acyl-carrier protein] → 3-Oxododecanoyl-[acyl-carrier protein] + Acyl carrier protein + CO2 | cytosol | 2.3.1.86 | fabB or fabF | -
3-oxoacyl-[acyl-carrier-protein] reductase (n-C12:0) | 3-Oxododecanoyl-[acyl-carrier protein] + H+ + Nicotinamide adenine dinucleotide phosphate - reduced ⇌ (R)-3-Hydroxydodecanoyl-[acyl-carrier protein] + Nicotinamide adenine dinucleotide phosphate | cytosol | 1.1.1.100, 2.3.1.-, 2.3.1.85 | fabG | -
3-hydroxyacyl-[acyl-carrier-protein] dehydratase (n-C12:0) | (R)-3-Hydroxydodecanoyl-[acyl-carrier protein] → H2O + Trans-Dodec-2-enoyl-[acyl-carrier protein] | cytosol | 2.3.1.-, 2.3.1.85, 2.3.1.86 | fabZ or fabA | -
Enoyl-[acyl-carrier-protein] reductase (NADH) (n-C12:0) | H+ + Nicotinamide adenine dinucleotide - reduced + Trans-Dodec-2-enoyl-[acyl-carrier protein] → Dodecanoyl-ACP (n-C12:0ACP) + Nicotinamide adenine dinucleotide | cytosol | 2.3.1.- | fabI | -
3-oxoacyl-[acyl-carrier-protein] synthase (n-C14:0) | Dodecanoyl-ACP (n-C12:0ACP) + H+ + Malonyl-[acyl-carrier protein] → 3-Oxotetradecanoyl-[acyl-carrier protein] + Acyl carrier protein + CO2 | cytosol | 2.3.1.86 | fabF or fabB | -
3-oxoacyl-[acyl-carrier-protein] reductase (n-C14:0) | 3-Oxotetradecanoyl-[acyl-carrier protein] + H+ + Nicotinamide adenine dinucleotide phosphate - reduced ⇌ (R)-3-Hydroxytetradecanoyl-[acyl-carrier protein] + Nicotinamide adenine dinucleotide phosphate | cytosol | 1.1.1.100, 2.3.1.-, 2.3.1.85 | fabG | -
3-hydroxyacyl-[acyl-carrier-protein] dehydratase (n-C14:0) | (R)-3-Hydroxytetradecanoyl-[acyl-carrier protein] → H2O + Trans-Tetradec-2-enoyl-[acyl-carrier protein] | cytosol | 2.3.1.-, 2.3.1.85, 2.3.1.86 | fabZ or fabA | -
Enoyl-[acyl-carrier-protein] reductase (NADH) (n-C14:0) | H+ + Nicotinamide adenine dinucleotide - reduced + Trans-Tetradec-2-enoyl-[acyl-carrier protein] → Myristoyl-ACP (n-C14:0ACP) + Nicotinamide adenine dinucleotide | cytosol | 2.3.1.- | fabI | -
3-oxoacyl-[acyl-carrier-protein] synthase (n-C16:0) | H+ + Malonyl-[acyl-carrier protein] + Myristoyl-ACP (n-C14:0ACP) → 3-Oxohexadecanoyl-[acyl-carrier protein] + Acyl carrier protein + CO2 | cytosol | 2.3.1.86 | fabB or fabF | -
3-oxoacyl-[acyl-carrier-protein] reductase (n-C16:0) | 3-Oxohexadecanoyl-[acyl-carrier protein] + H+ + Nicotinamide adenine dinucleotide phosphate - reduced ⇌ R-3-hydroxypalmitoyl-[acyl-carrier protein] + Nicotinamide adenine dinucleotide phosphate | cytosol | 1.1.1.100, 2.3.1.-, 2.3.1.85 | fabG | -
3-hydroxyacyl-[acyl-carrier-protein] dehydratase (n-C16:0) | R-3-hydroxypalmitoyl-[acyl-carrier protein] → H2O + Trans-Hexadec-2-enoyl-[acyl-carrier protein] | cytosol | 2.3.1.-, 2.3.1.85, 2.3.1.86 | fabA or fabZ | -
Enoyl-[acyl-carrier-protein] reductase (NADH) (n-C16:0) | H+ + Nicotinamide adenine dinucleotide - reduced + Trans-Hexadec-2-enoyl-[acyl-carrier protein] → Nicotinamide adenine dinucleotide + Palmitoyl-ACP (n-C16:0ACP) | cytosol | 1.3.1.9 | fabI | -
3-oxoacyl-[acyl-carrier-protein] synthase (n-C18:0) | H+ + Malonyl-[acyl-carrier protein] + Palmitoyl-ACP (n-C16:0ACP) → 3-Oxooctadecanoyl-[acyl-carrier protein] + Acyl carrier protein + CO2 | cytosol | 2.3.1.41 | fabB or fabF | -
3-oxoacyl-[acyl-carrier-protein] reductase (n-C18:0) | 3-Oxooctadecanoyl-[acyl-carrier protein] + H+ + Nicotinamide adenine dinucleotide phosphate - reduced ⇌ (R)-3-Hydroxyoctadecanoyl-[acyl-carrier protein] + Nicotinamide adenine dinucleotide phosphate | cytosol | 1.1.1.100 | fabG | -
3-hydroxyacyl-[acyl-carrier-protein] dehydratase (n-C18:0) | (R)-3-Hydroxyoctadecanoyl-[acyl-carrier protein] → H2O + Trans-octadec-2-enoyl-[acyl-carrier protein] | cytosol | 2.3.1.-, 4.2.1.-, 4.2.1.61 | fabA or fabZ | -
Enoyl-[acyl-carrier-protein] reductase (NADH) (n-C18:0) | H+ + Nicotinamide adenine dinucleotide - reduced + Trans-octadec-2-enoyl-[acyl-carrier protein] → Nicotinamide adenine dinucleotide + Octadecanoyl-ACP (n-C18:0ACP) | cytosol | 1.3.1.9 | fabI | -
Enoyl-[acyl-carrier-protein] reductase (NADPH) (n-C18:0) | H+ + Nicotinamide adenine dinucleotide phosphate - reduced + Trans-octadec-2-enoyl-[acyl-carrier protein] → Nicotinamide adenine dinucleotide phosphate + Octadecanoyl-ACP (n-C18:0ACP) | cytosol | 1.3.1.10 | fabI | -
Acyl-[acyl-carrier-protein] synthetase (n-C14:0) | Acyl carrier protein + ATP C10H12N5O13P3 + Tetradecanoate (n-C14:0) → AMP C10H12N5O7P + Myristoyl-ACP (n-C14:0ACP) + Diphosphate | cytosol | 6.2.1.20 | acpP and aas | -
Fatty-acyl-ACP hydrolase | H2O + Myristoyl-ACP (n-C14:0ACP) → Acyl carrier protein + H+ + Tetradecanoate (n-C14:0) | cytosol | 3.1.2.14 | yajB | -
Acyl-[acyl-carrier-protein] synthetase  (n-C14:1) | Acyl carrier protein + ATP C10H12N5O13P3 + Tetradecenoate (n-C14:1) → AMP C10H12N5O7P + Diphosphate + Cis-tetradec-7-enoyl-[acyl-carrier protein] (n-C14:1) | cytosol | 6.2.1.20 | acpP and aas | -
3-oxoacyl-[acyl-carrier-protein] synthase (n-C16:1) | H+ + Malonyl-[acyl-carrier protein] + Cis-tetradec-7-enoyl-[acyl-carrier protein] (n-C14:1) → 3-oxo-cis-palm-9-eoyl-[acyl-carrier protein] + Acyl carrier protein + CO2 | cytosol | 2.3.1.41 | fabB | -
3-oxoacyl-[acyl-carrier-protein] reductase (n-C16:1) | 3-oxo-cis-palm-9-eoyl-[acyl-carrier protein] + H+ + Nicotinamide adenine dinucleotide phosphate - reduced → (R)-3-hydroxy-cis-palm-9-eoyl-[acyl-carrier protein] + Nicotinamide adenine dinucleotide phosphate | cytosol | 1.1.1.100 | fabG | -
3-hydroxyacyl-[acyl-carrier-protein] dehydratase (n-C16:1) | (R)-3-hydroxy-cis-palm-9-eoyl-[acyl-carrier protein] → H2O + Trans-3-cis-9-palmitoleoyl-[acyl-carrier protein] | cytosol | 4.2.1.61 | fabZ or fabA | -
Enoyl-[acyl-carrier-protein] reductase (NADH) (n-C16:1) | H+ + Nicotinamide adenine dinucleotide - reduced + Trans-3-cis-9-palmitoleoyl-[acyl-carrier protein] → Cis-hexadec-9-enoyl-[acyl-carrier protein] (n-C16:1) + Nicotinamide adenine dinucleotide | cytosol | 1.3.1.9 | fabI | -
3-oxoacyl-[acyl-carrier-protein] synthase (n-C18:1) | H+ + Cis-hexadec-9-enoyl-[acyl-carrier protein] (n-C16:1) + Malonyl-[acyl-carrier protein] → 3-oxo-cis-vacc-11-enoyl-[acyl-carrier protein] + Acyl carrier protein + CO2 | cytosol | 2.3.1.179 | fabF | -
3-oxoacyl-[acyl-carrier-protein] reductase (n-C18:1) | 3-oxo-cis-vacc-11-enoyl-[acyl-carrier protein] + H+ + Nicotinamide adenine dinucleotide phosphate - reduced → (R)-3-hydroxy-cis-vacc-11-enoyl-[acyl-carrier protein] + Nicotinamide adenine dinucleotide phosphate | cytosol | 1.1.1.100 | fabG | -
3-hydroxyacyl-[acyl-carrier-protein] dehydratase (n-C18:1) | (R)-3-hydroxy-cis-vacc-11-enoyl-[acyl-carrier protein] → H2O + Trans-3-cis-11-vacceoyl-[acyl-carrier protein] | cytosol | 4.2.1.61 | fabZ or fabA | -
Enoyl-[acyl-carrier-protein] reductase (NADH) (n-C18:1) | H+ + Nicotinamide adenine dinucleotide - reduced + Trans-3-cis-11-vacceoyl-[acyl-carrier protein] → Nicotinamide adenine dinucleotide + Cis-octadec-11-enoyl-[acyl-carrier protein] (n-C18:1) | cytosol | 1.3.1.9 | fabI | -
Enoyl-[acyl-carrier-protein] reductase (NADPH) (n-C18:1) | H+ + Nicotinamide adenine dinucleotide phosphate - reduced + Trans-3-cis-11-vacceoyl-[acyl-carrier protein] → Nicotinamide adenine dinucleotide phosphate + Cis-octadec-11-enoyl-[acyl-carrier protein] (n-C18:1) | cytosol | 1.3.1.10 | fabI | -
Acyl-[acyl-carrier-protein] synthetase  (n-C16:0) | Acyl carrier protein + ATP C10H12N5O13P3 + Hexadecanoate (n-C16:0) → AMP C10H12N5O7P + Palmitoyl-ACP (n-C16:0ACP) + Diphosphate | cytosol | 6.2.1.20 | acpP and aas | -
Fatty-acyl-ACP hydrolase | H2O + Palmitoyl-ACP (n-C16:0ACP) → Acyl carrier protein + H+ + Hexadecanoate (n-C16:0) | cytosol | 3.1.2.14 | yajB | -
Acyl-[acyl-carrier-protein] synthetase  (n-C16:1) | Acyl carrier protein + ATP C10H12N5O13P3 + Hexadecenoate (n-C16:1) → AMP C10H12N5O7P + Cis-hexadec-9-enoyl-[acyl-carrier protein] (n-C16:1) + Diphosphate | cytosol | - | acpP and aas | -
Fatty-acyl-ACP hydrolase | H2O + Cis-hexadec-9-enoyl-[acyl-carrier protein] (n-C16:1) → Acyl carrier protein + H+ + Hexadecenoate (n-C16:1) | cytosol | 3.1.2.14 | yajB | -
Acyl-[acyl-carrier-protein] synthetase  (n-C18:1) | Acyl carrier protein + ATP C10H12N5O13P3 + Octadecenoate (n-C18:1) → AMP C10H12N5O7P + Cis-octadec-11-enoyl-[acyl-carrier protein] (n-C18:1) + Diphosphate | cytosol | - | acpP and aas | -
Acyl-[acyl-carrier-protein] synthetase  (n-C18:0) | Acyl carrier protein + ATP C10H12N5O13P3 + Octadecanoate (n-C18:0) → AMP C10H12N5O7P + Octadecanoyl-ACP (n-C18:0ACP) + Diphosphate | cytosol | 6.2.1.20 | acpP and aas | -
Acyl-[acyl-carrier-protein] synthetase  (n-C12:0) | Acyl carrier protein + ATP C10H12N5O13P3 + Dodecanoate (n-C12:0) → AMP C10H12N5O7P + Dodecanoyl-ACP (n-C12:0ACP) + Diphosphate | cytosol | 6.2.1. | acpP and aas | -
Fatty-acyl-ACP hydrolase | Dodecanoyl-ACP (n-C12:0ACP) + H2O → Acyl carrier protein + Dodecanoate (n-C12:0) + H+ | cytosol | 3.1.2.21 | yajB | -
Acyl-[acyl-carrier-protein] synthetase  (n-C10:0) | Acyl carrier protein + ATP C10H12N5O13P3 + Decanoate (n-C10:0) → AMP C10H12N5O7P + Decanoyl-ACP (n-C10:0ACP) + Diphosphate | cytosol | 6.2.1.20 | acpP and aas | -
Fatty-acyl-ACP hydrolase | Decanoyl-ACP (n-C10:0ACP) + H2O → Acyl carrier protein + Decanoate (n-C10:0) + H+ | cytosol | 3.1.2.21 | yajB | -
Acyl-[acyl-carrier-protein] synthetase  (n-C8:0) | Acyl carrier protein + ATP C10H12N5O13P3 + Octanoate (n-C8:0) → AMP C10H12N5O7P + Octanoyl-ACP (n-C8:0ACP) + Diphosphate | cytosol | 6.2.1. | acpP and aas | -
Fatty-acyl-ACP hydrolase | H2O + Octanoyl-ACP (n-C8:0ACP) → Acyl carrier protein + H+ + Octanoate (n-C8:0) | cytosol | 3.1.2.21 | yajB | -
Enoyl-[acyl-carrier-protein] reductase (NADPH) (n-C16:1) | H+ + Nicotinamide adenine dinucleotide phosphate - reduced + Trans-3-cis-9-palmitoleoyl-[acyl-carrier protein] → Cis-hexadec-9-enoyl-[acyl-carrier protein] (n-C16:1) + Nicotinamide adenine dinucleotide phosphate | cytosol | 1.3.1.10 | fabI | -
Fatty-acyl-ACP hydrolase | H2O + Cis-tetradec-7-enoyl-[acyl-carrier protein] (n-C14:1) → Acyl carrier protein + H+ + Tetradecenoate (n-C14:1) | cytosol | 3.1.2.14 | yajB | -
Enoyl-[acyl-carrier-protein] reductase (NADPH) (n-C16:0) | H+ + Nicotinamide adenine dinucleotide phosphate - reduced + Trans-Hexadec-2-enoyl-[acyl-carrier protein] → Nicotinamide adenine dinucleotide phosphate + Palmitoyl-ACP (n-C16:0ACP) | cytosol | 1.3.1.10 | fabI | -
Enoyl-[acyl-carrier-protein] reductase (NADPH) (n-C14:0) | H+ + Nicotinamide adenine dinucleotide phosphate - reduced + Trans-Tetradec-2-enoyl-[acyl-carrier protein] → Myristoyl-ACP (n-C14:0ACP) + Nicotinamide adenine dinucleotide phosphate | cytosol | 2.3.1.86 | fabI | -
Enoyl-[acyl-carrier-protein] reductase (NADPH) (n-C12:0) | H+ + Nicotinamide adenine dinucleotide phosphate - reduced + Trans-Dodec-2-enoyl-[acyl-carrier protein] → Dodecanoyl-ACP (n-C12:0ACP) + Nicotinamide adenine dinucleotide phosphate | cytosol | 2.3.1.86 | fabI | -
Enoyl-[acyl-carrier-protein] reductase (NADPH) (n-C10:0) | H+ + Nicotinamide adenine dinucleotide phosphate - reduced + Trans-Dec-2-enoyl-[acyl-carrier protein] → Decanoyl-ACP (n-C10:0ACP) + Nicotinamide adenine dinucleotide phosphate | cytosol | 2.3.1.86 | fabI | -
Trans-2-decenoyl-ACP isomerase | Trans-Dec-2-enoyl-[acyl-carrier protein] ⇌ Cis-dec-3-enoyl-[acyl-carrier protein] (n-C10:1) | cytosol | - | fabA | -
3-oxoacyl-[acyl-carrier-protein] synthase (n-C12:1) | Cis-dec-3-enoyl-[acyl-carrier protein] (n-C10:1) + H+ + Malonyl-[acyl-carrier protein] → 3-oxo-cis-dodec-5-enoyl-[acyl-carrier protein] + Acyl carrier protein + CO2 | cytosol | 2.3.1.41 | fabB | -
3-oxoacyl-[acyl-carrier-protein] reductase (n-C12:1) | 3-oxo-cis-dodec-5-enoyl-[acyl-carrier protein] + H+ + Nicotinamide adenine dinucleotide phosphate - reduced → (R)-3-hydroxy-cis-dodec-5-enoyl-[acyl-carrier protein] + Nicotinamide adenine dinucleotide phosphate | cytosol | 1.1.1.100 | fabG | -
3-hydroxyacyl-[acyl-carrier-protein] dehydratase (n-C12:1) | (R)-3-hydroxy-cis-dodec-5-enoyl-[acyl-carrier protein] → H2O + Trans-3-cis-5-dodecenoyl-[acyl-carrier protein] | cytosol | 4.2.1.61 | fabZ or fabA | -
Enoyl-[acyl-carrier-protein] reductase (NADH) (n-C12:1) | H+ + Nicotinamide adenine dinucleotide - reduced + Trans-3-cis-5-dodecenoyl-[acyl-carrier protein] → Cis-dodec-5-enoyl-[acyl-carrier protein] (n-C12:1) + Nicotinamide adenine dinucleotide | cytosol | 1.3.1.9 | fabI | -
3-oxoacyl-[acyl-carrier-protein] synthase (n-C14:1) | Cis-dodec-5-enoyl-[acyl-carrier protein] (n-C12:1) + H+ + Malonyl-[acyl-carrier protein] → 3-oxo-cis-myristol-7-eoyl-[acyl-carrier protein] + Acyl carrier protein + CO2 | cytosol | 2.3.1.41 | fabB | -
3-oxoacyl-[acyl-carrier-protein] reductase (n-C14:1) | 3-oxo-cis-myristol-7-eoyl-[acyl-carrier protein] + H+ + Nicotinamide adenine dinucleotide phosphate - reduced → (R)-3-hydroxy-cis-myristol-7-eoyl-[acyl-carrier protein] + Nicotinamide adenine dinucleotide phosphate | cytosol | 1.1.1.100 | fabG | -
3-hydroxyacyl-[acyl-carrier-protein] dehydratase (n-C14:1) | (R)-3-hydroxy-cis-myristol-7-eoyl-[acyl-carrier protein] → H2O + Trans-3-cis-7-myristoleoyl-[acyl-carrier protein] | cytosol | 4.2.1.61 | fabA or fabZ | -
Enoyl-[acyl-carrier-protein] reductase (NADH) (n-C14:1) | H+ + Nicotinamide adenine dinucleotide - reduced + Trans-3-cis-7-myristoleoyl-[acyl-carrier protein] → Nicotinamide adenine dinucleotide + Cis-tetradec-7-enoyl-[acyl-carrier protein] (n-C14:1) | cytosol | 1.3.1.9 | fabI | -
Enoyl-[acyl-carrier-protein] reductase (NADPH) (n-C14:1) | H+ + Nicotinamide adenine dinucleotide phosphate - reduced + Trans-3-cis-7-myristoleoyl-[acyl-carrier protein] → Nicotinamide adenine dinucleotide phosphate + Cis-tetradec-7-enoyl-[acyl-carrier protein] (n-C14:1) | cytosol | 1.3.1.10 | fabI | -
Enoyl-[acyl-carrier-protein] reductase (NADPH) (n-C12:1) | H+ + Nicotinamide adenine dinucleotide phosphate - reduced + Trans-3-cis-5-dodecenoyl-[acyl-carrier protein] → Cis-dodec-5-enoyl-[acyl-carrier protein] (n-C12:1) + Nicotinamide adenine dinucleotide phosphate | cytosol | 1.3.1.10 | fabI | -
Enoyl-[acyl-carrier-protein] reductase (NADPH) (n-C8:0) | H+ + Nicotinamide adenine dinucleotide phosphate - reduced + Trans-Oct-2-enoyl-[acyl-carrier protein] → Nicotinamide adenine dinucleotide phosphate + Octanoyl-ACP (n-C8:0ACP) | cytosol | 2.3.1.86 | fabI | -
Enoyl-[acyl-carrier-protein] reductase (NADPH) (n-C6:0) | H+ + Nicotinamide adenine dinucleotide phosphate - reduced + Trans-Hex-2-enoyl-[acyl-carrier protein] → Hexanoyl-ACP (n-C6:0ACP) + Nicotinamide adenine dinucleotide phosphate | cytosol | 2.3.1.86 | fabI | -
Enoyl-[acyl-carrier-protein] reductase (NADPH) (n-C4:0) | But-2-enoyl-[acyl-carrier protein] + H+ + Nicotinamide adenine dinucleotide phosphate - reduced → Butyryl-ACP (n-C4:0ACP) + Nicotinamide adenine dinucleotide phosphate | cytosol | 2.3.1.86 | fabI | -
D-alanine-D-alanine ligase (reversible) | 2 D-Alanine + ATP C10H12N5O13P3 ⇌ ADP C10H12N5O10P2 + D-Alanyl-D-alanine + H+ + Phosphate | cytosol | 6.3.2.4 | ddl or ddl | -
UDP-N-acetylmuramoyl-L-alanyl-D-glutamyl-meso-2,6-diaminopimeloyl-D-alanyl-D-alanine synthetase | D-Alanyl-D-alanine + ATP C10H12N5O13P3 + UDP-N-acetylmuramoyl-L-alanyl-D-gamma-glutamyl-meso-2,6-diaminopimelate → ADP C10H12N5O10P2 + H+ + Phosphate + UDP-N-acetylmuramoyl-L-alanyl-D-glutamyl-meso-2,6-diaminopimeloyl-D-alanyl-D-alanine | cytosol | 6.3.2.10 | murF | -
Phospho-N-acetylmuramoyl-pentapeptide-transferase (meso-2,6-diaminopimelate) | Undecaprenyl phosphate + UDP-N-acetylmuramoyl-L-alanyl-D-glutamyl-meso-2,6-diaminopimeloyl-D-alanyl-D-alanine → Undecaprenyl-diphospho-N-acetylmuramoyl-L-alanyl-D-glutamyl-meso-2,6-diaminopimeloyl-D-alanyl-D-alanine + UMP C9H11N2O9P | cytosol | 2.7.8.13 | mraY | -
UDP-N-acetylglucosamine-N-acetylmuramyl-(pentapeptide)pyrophosphoryl-undecaprenol N-acetylglucosamine transferase | UDP-N-acetyl-D-glucosamine + Undecaprenyl-diphospho-N-acetylmuramoyl-L-alanyl-D-glutamyl-meso-2,6-diaminopimeloyl-D-alanyl-D-alanine → H+ + Undecaprenyl-diphospho-N-acetylmuramoyl-(N-acetylglucosamine)-L-ala-D-glu-meso-2,6-diaminopimeloyl-D-ala-D-ala + UDP C9H11N2O12P2 | cytosol | 2.4.1.227 | murG | -
Ethanolamine ammonia-lyase | Ethanolamine → Acetaldehyde + Ammonium | cytosol | 4.3.1.7 | eutC and eutB | -
Fatty-acid-CoA ligase (decanoate transport via vectoral Co-A coupling) | ATP C10H12N5O13P3 [cytosol] + Coenzyme A [cytosol] + Decanoate (n-C10:0) [periplasm] + H+ [periplasm] → AMP C10H12N5O7P [cytosol] + Decanoyl-CoA (n-C10:0CoA) [cytosol] + H+ [cytosol] + Diphosphate [cytosol] | several | - | fadD | -
Fatty-acid-CoA thioesterase (decanoate) | Decanoyl-CoA (n-C10:0CoA) + H2O → Coenzyme A + Decanoate (n-C10:0) + H+ | cytosol | 3.1.2.2 | tesB | -
Fatty-acid-CoA ligase (dodecanoate transport via vectoral Co-A coupling) | ATP C10H12N5O13P3 [cytosol] + Coenzyme A [cytosol] + Dodecanoate (n-C12:0) [periplasm] + H+ [periplasm] → AMP C10H12N5O7P [cytosol] + Dodecanoyl-CoA (n-C12:0CoA) [cytosol] + H+ [cytosol] + Diphosphate [cytosol] | several | - | fadD | -
Fatty-acid-CoA thioesterase (dodecanoate) | Dodecanoyl-CoA (n-C12:0CoA) + H2O → Coenzyme A + Dodecanoate (n-C12:0) + H+ | cytosol | 3.1.2.2 | tesB | -
Fatty-acid-CoA ligase (tetradecanoate transport via vectoral Co-A coupling) | ATP C10H12N5O13P3 [cytosol] + Coenzyme A [cytosol] + H+ [periplasm] + Tetradecanoate (n-C14:0) [periplasm] → AMP C10H12N5O7P [cytosol] + H+ [cytosol] + Diphosphate [cytosol] + Tetradecanoyl-CoA (n-C14:0CoA) [cytosol] | several | - | fadD | -
Fatty-acid-CoA thioesterase (tetradecanoate) | H2O + Tetradecanoyl-CoA (n-C14:0CoA) → Coenzyme A + H+ + Tetradecanoate (n-C14:0) | cytosol | 3.1.2.2 | tesB | -
Fatty-acid-CoA ligase (tetradecenoate transport via vectoral Co-A coupling) | ATP C10H12N5O13P3 [cytosol] + Coenzyme A [cytosol] + H+ [periplasm] + Tetradecenoate (n-C14:1) [periplasm] → AMP C10H12N5O7P [cytosol] + H+ [cytosol] + Diphosphate [cytosol] + Tetradecenoyl-CoA (n-C14:1CoA) [cytosol] | several | - | fadD | -
Fatty-acid-CoA thioesterase (tetradecenoate) | H2O + Tetradecenoyl-CoA (n-C14:1CoA) → Coenzyme A + H+ + Tetradecenoate (n-C14:1) | cytosol | - | tesB | -
Fatty-acid-CoA ligase (hexadecanoate transport via vectoral Co-A coupling) | ATP C10H12N5O13P3 [cytosol] + Coenzyme A [cytosol] + H+ [periplasm] + Hexadecanoate (n-C16:0) [periplasm] → AMP C10H12N5O7P [cytosol] + H+ [cytosol] + Palmitoyl-CoA (n-C16:0CoA) [cytosol] + Diphosphate [cytosol] | several | - | fadD | -
Fatty-acid-CoA thioesterase (hexadecanoate) | H2O + Palmitoyl-CoA (n-C16:0CoA) → Coenzyme A + H+ + Hexadecanoate (n-C16:0) | cytosol | 3.1.2.2, 3.1.2.22 | tesB | -
Fatty-acid-CoA ligase (hexadecenoate transport via vectoral Co-A coupling) | ATP C10H12N5O13P3 [cytosol] + Coenzyme A [cytosol] + H+ [periplasm] + Hexadecenoate (n-C16:1) [periplasm] → AMP C10H12N5O7P [cytosol] + H+ [cytosol] + Hexadecenoyl-CoA (n-C16:1CoA) [cytosol] + Diphosphate [cytosol] | several | - | fadD | -
Fatty-acid-CoA thioesterase (hexadecenoate) | H2O + Hexadecenoyl-CoA (n-C16:1CoA) → Coenzyme A + H+ + Hexadecenoate (n-C16:1) | cytosol | - | tesB | -
Fatty-acid-CoA ligase (octadecanoate transport via vectoral Co-A coupling) | ATP C10H12N5O13P3 [cytosol] + Coenzyme A [cytosol] + H+ [periplasm] + Octadecanoate (n-C18:0) [periplasm] → AMP C10H12N5O7P [cytosol] + H+ [cytosol] + Diphosphate [cytosol] + Stearoyl-CoA (n-C18:0CoA) [cytosol] | several | - | fadD | -
Fatty-acid-CoA thioesterase (octadecanoate) | H2O + Stearoyl-CoA (n-C18:0CoA) → Coenzyme A + H+ + Octadecanoate (n-C18:0) | cytosol | 3.1.2.2 | tesB | -
Fatty-acid-CoA ligase (octadecenoate transport via vectoral Co-A coupling) | ATP C10H12N5O13P3 [cytosol] + Coenzyme A [cytosol] + H+ [periplasm] + Octadecenoate (n-C18:1) [periplasm] → AMP C10H12N5O7P [cytosol] + H+ [cytosol] + Octadecenoyl-CoA (n-C18:1CoA) [cytosol] + Diphosphate [cytosol] | several | - | fadD | -
Fatty-acid-CoA thioesterase (octadecenoate) | H2O + Octadecenoyl-CoA (n-C18:1CoA) → Coenzyme A + H+ + Octadecenoate (n-C18:1) | cytosol | - | tesB | -
Fatty-acid-CoA ligase (hexanoate transport via vectoral Co-A coupling) | ATP C10H12N5O13P3 [cytosol] + Coenzyme A [cytosol] + H+ [periplasm] + Hexanoate (n-C6:0) [periplasm] → AMP C10H12N5O7P [cytosol] + H+ [cytosol] + Hexanoyl-CoA (n-C6:0CoA) [cytosol] + Diphosphate [cytosol] | several | - | fadD | -
Fatty-acid-CoA thioesterase (hexanoate) | H2O + Hexanoyl-CoA (n-C6:0CoA) → Coenzyme A + H+ + Hexanoate (n-C6:0) | cytosol | - | tesB | -
Fatty-acid-CoA ligase (octanoate transport via vectoral Co-A coupling) | ATP C10H12N5O13P3 [cytosol] + Coenzyme A [cytosol] + H+ [periplasm] + Octanoate (n-C8:0) [periplasm] → AMP C10H12N5O7P [cytosol] + H+ [cytosol] + Octanoyl-CoA (n-C8:0CoA) [cytosol] + Diphosphate [cytosol] | several | - | fadD | -
Fatty-acid-CoA thioesterase (octanoate) | H2O + Octanoyl-CoA (n-C8:0CoA) → Coenzyme A + H+ + Octanoate (n-C8:0) | cytosol | - | tesB | -
Glucosamine-1-phosphate N-acetyltransferase | Acetyl-CoA + D-Glucosamine 1-phosphate → N-Acetyl-D-glucosamine 1-phosphate + Coenzyme A + H+ | cytosol | 2.3.1.157, 2.3.1.4 | glmU | -
UDP-N-acetylglucosamine diphosphorylase | N-Acetyl-D-glucosamine 1-phosphate + H+ + UTP C9H11N2O15P3 → Diphosphate + UDP-N-acetyl-D-glucosamine | cytosol | 2.7.7.23 | glmU | -
UDP-N-acetylglucosamine:undecaprenylphosphate N-acetylglucosamine -1-phosphate transferase | UDP-N-acetyl-D-glucosamine + Undecaprenyl phosphate → UMP C9H11N2O9P + Undecaprenyl diphospho N-acetyl-glucosamine | cytosol | - | wecA | -
UDP-N-acetylglucosamine 2-epimerase | UDP-N-acetyl-D-glucosamine ⇌ UDP-N-acetyl-D-mannosamine | cytosol | 5.1.3.14 | wecB | -
UDP-N-acetyl-D-mannosamine oxidoreductase | H2O + 2 Nicotinamide adenine dinucleotide + UDP-N-acetyl-D-mannosamine → 3 H+ + 2 Nicotinamide adenine dinucleotide - reduced + UDP-N-acetyl-D-mannosaminouronate | cytosol | 1.1.1.336 | wecC | -
UDP-N-acetylglucosamine 1-carboxyvinyltransferase | Phosphoenolpyruvate + UDP-N-acetyl-D-glucosamine → Phosphate + UDP-N-acetyl-3-O-(1-carboxyvinyl)-D-glucosamine | cytosol | 2.5.1.7 | murA | -
UDP-N-acetylenolpyruvoylglucosamine reductase | H+ + Nicotinamide adenine dinucleotide phosphate - reduced + UDP-N-acetyl-3-O-(1-carboxyvinyl)-D-glucosamine → Nicotinamide adenine dinucleotide phosphate + UDP-N-acetylmuramate | cytosol | 1.3.1.98 | murB | -
UDP-N-acetylmuramoyl-L-alanine synthetase | L-Alanine + ATP C10H12N5O13P3 + UDP-N-acetylmuramate → ADP C10H12N5O10P2 + H+ + Phosphate + UDP-N-acetylmuramoyl-L-alanine | cytosol | 6.3.2.8 | murC | -
UDP-N-acetylmuramoyl-L-alanyl-D-glutamate synthetase | ATP C10H12N5O13P3 + D-Glutamate + UDP-N-acetylmuramoyl-L-alanine → ADP C10H12N5O10P2 + H+ + Phosphate + UDP-N-acetylmuramoyl-L-alanyl-D-glutamate | cytosol | 6.3.2.9 | murD | -
UDP-N-acetylmuramoyl-L-alanyl-D-glutamyl-meso-2,6-diaminopimelate synthetase | Meso-2,6-Diaminoheptanedioate + ATP C10H12N5O13P3 + UDP-N-acetylmuramoyl-L-alanyl-D-glutamate → ADP C10H12N5O10P2 + H+ + Phosphate + UDP-N-acetylmuramoyl-L-alanyl-D-gamma-glutamyl-meso-2,6-diaminopimelate | cytosol | 6.3.2.13 | murE | -
Glucose-1-phosphate thymidylyltransferase | DTTP C10H13N2O14P3 + D-Glucose 1-phosphate + H+ → DTDPglucose + Diphosphate | cytosol | 2.7.7.24 | rmlA | -
DTDPglucose 4,6-dehydratase | DTDPglucose → DTDP-4-dehydro-6-deoxy-D-glucose + H2O | cytosol | 4.2.1.46 | rmlB | -
DTDP-4-amino-4,6-dideoxy-D-glucose transaminase | DTDP-4-dehydro-6-deoxy-D-glucose + L-Glutamate → 2-Oxoglutarate + DTDP-4-amino-4,6-dideoxy-D-galactose | cytosol | 2.6.1.59 | wecE | -
DTDP-4-amino-4,6-dideoxy-D-glucose acetyltransferase | Acetyl-CoA + DTDP-4-amino-4,6-dideoxy-D-galactose → Coenzyme A + DTDP-4-acetamido-4,6-dideoxy-D-galactose + H+ | cytosol | 2.3.1.210 | wecD | -
DTDP-N-4-acetamido-4,6-dideoxy-D-galactose transferase | DTDP-4-acetamido-4,6-dideoxy-D-galactose + Undecaprenyl-diphospho-N-acetylglucosamine-N-acetylmannosaminuronate → DTDP C10H13N2O11P2 + H+ + Undecaprenyl-diphospho N-acetylglucosamine-N-acetylmannosaminuronate-N-acetamido-4,6-dideoxy-D-galactose | cytosol | 2.4.1.325 | wzy | -
UTP-glucose-1-phosphate uridylyltransferase (irreversible) | D-Glucose 1-phosphate + H+ + UTP C9H11N2O15P3 → Diphosphate + UDPglucose | cytosol | 2.7.7.64, 2.7.7.9 | galU | -
UDPglucose 6-dehydrogenase | H2O + 2 Nicotinamide adenine dinucleotide + UDPglucose → 3 H+ + 2 Nicotinamide adenine dinucleotide - reduced + UDP-D-glucuronate | cytosol | 1.1.1.22 | ugd | -
GDP-mannose phyrophosphatase | GDP-D-mannose + H2O → GMP C10H12N5O8P + 2 H+ + D-Mannose 1-phosphate | cytosol | 3.6.1.-, 3.6.1.21 | yffH | -
Glutamine-fructose-6-phosphate transaminase | D-Fructose 6-phosphate + L-Glutamine → D-Glucosamine 6-phosphate + L-Glutamate | cytosol | 2.6.1.16 | glmS | -
Phosphoglucosamine mutase | D-Glucosamine 1-phosphate ⇌ D-Glucosamine 6-phosphate | cytosol | 5.4.2.10 | glmM | -
Glutamate racemase | D-Glutamate ⇌ L-Glutamate | cytosol | 5.1.1.3 | murI | -
Myo-inositol 1-phosphatase | H2O + 1D-myo-Inositol 1-phosphate → Myo-Inositol + Phosphate | cytosol | 3.1.3.25 | suhB | -
Undecaprenyl-diphosphatase | H2O + Undecaprenyl diphosphate → H+ + Phosphate + Undecaprenyl phosphate | cytosol | - | uppP or pgpB or ybjG | -
Undecaprenyl-diphosphatase (periplasm) | H2O + Undecaprenyl diphosphate → H+ + Phosphate + Undecaprenyl phosphate | periplasm | - | pgpB or uppP or ybjG | -